# Histidine Biosynthesis (SMP0392687)

Organism: Escherichia coli O6:H1 (strain CFT073 / ATCC 700928 / UPEC)
Category: Metabolite Pathway / Metabolic
Propagated by homology from SMP0000830

## Summary
Histidine biosynthesis starts with a product of PRPP biosynthesis pathway, phosphoribosyl pyrophosphate which interacts with a hydrogen ion through an ATP phosphoribosyltransferase resulting in an pyrophosphate and a phosphoribosyl-ATP. The phosphoribosyl-ATP interacts with water through a phosphoribosyl-AMP cyclohydrolase / phosphoribosyl-ATP pyrophosphatase resulting in the release of pyrophosphate, hydrogen ion and a phosphoribosyl-AMP. The same enzyme proceeds to interact with phosphoribosyl-AMP and water resulting in a 1-(5'-Phosphoribosyl)-5-amino-4-imidazolecarboxamide. The product is then isomerized by a N-(5'-phospho-L-ribosyl-formimino)-5-amino-1-(5'-phosphoribosyl)-4-imidazolecarboxamide isomerase resulting in a PhosphoribosylformiminoAICAR-phosphate, which reacts with L-glutamine through an imidazole glycerol phosphate synthase resulting in a L-glutamic acid, hydrogen ion, 5-aminoimidazole-4-carboxamide and a D-erythro-imidazole-glycerol-phosphate. D-erythro-imidazole-glycerol-phosphate reacts with a imidazoleglycerol-phosphate dehydratase / histidinol-phosphatase, dehydrating the compound and resulting in a imidazole acetol-phosphate. Next, imidazole acetol-phosphate reacts with L-glutamic acid through a histidinol-phosphate aminotransferase, releasing oxoglutaric acid and L-histidinol-phosphate. The latter compound interacts with water and a imidazoleglycerol-phosphate dehydratase / histidinol-phosphatase resulting in L-histidinol and phosphate. L-histidinol interacts with a NAD-driven histidinol dehydrogenase resulting in a Histidinal. Histidinal in turn reacts with water in a NAD driven histidinal dehydrogenase resulting in L-Histidine. L-Histidine then represses ATP phosphoribosyltransferase, regulation its own biosynthesis.